# Microbial metabolism in diverse environments - Vibrio cholerae O1 MJ-1236 (part 1 of 2)
KEGG pathway vcj01120
Organism: Vibrio cholerae O1 MJ-1236 (Prokaryotes > Bacteria > other Gammaproteobacteria > Vibrio)
Projected from a reference pathway through KEGG orthologs, so not all of it need apply to this organism.
Class: Pathway map

[Methylcitrate cycle (module M00982, complete in this genome)]
1. Oxaloacetate + Propanoyl-CoA <=> 2-Methylcitrate. 2-Methylcitrate + CoA <=> Propanoyl-CoA + Oxaloacetate + H2O (R00931, EC 2.3.3.5). Catalysed by 2-methylcitrate synthase: VCD_003002.
2. 2-Methylcitrate <=> 2-Methyl-trans-aconitate. 2-Methylcitrate <=> 2-Methyl-trans-aconitate + H2O (R11263, EC 4.2.1.117). Catalysed by 2-methylcitrate dehydratase (2-methyl-trans-aconitate forming): VCD_003001.
3. 2-Methyl-trans-aconitate <=> (Z)-But-2-ene-1,2,3-tricarboxylate (R11264, EC 5.3.3.-). Catalysed by 2-methylaconitate isomerase: VCD_003000.
4. (Z)-But-2-ene-1,2,3-tricarboxylate <=> (2S,3R)-3-Hydroxybutane-1,2,3-tricarboxylate. (2S,3R)-3-Hydroxybutane-1,2,3-tricarboxylate <=> (Z)-But-2-ene-1,2,3-tricarboxylate + H2O (R04425, EC 4.2.1.99). Catalysed by aconitate hydratase 2 / 2-methylisocitrate dehydratase: VCD_003805.
5. (2S,3R)-3-Hydroxybutane-1,2,3-tricarboxylate <=> Succinate. (2S,3R)-3-Hydroxybutane-1,2,3-tricarboxylate <=> Pyruvate + Succinate (R00409, EC 4.1.3.30). Catalysed by isocitrate/methylisocitrate lyase: VCD_003589; methylisocitrate lyase: VCD_003003.
6. Succinate <=> Fumarate. Quinone + Succinate <=> Hydroquinone + Fumarate (R02164, EC 1.3.5.1). Catalysed by succinate dehydrogenase flavoprotein subunit: VCD_002278; succinate dehydrogenase iron-sulfur subunit: VCD_002279; succinate dehydrogenase cytochrome b subunit: VCD_002276; succinate dehydrogenase membrane anchor subunit: VCD_002277; succinate dehydrogenase flavoprotein subunit: VCD_001710; succinate dehydrogenase iron-sulfur subunit: VCD_001709; succinate dehydrogenase subunit C: VCD_001708; succinate dehydrogenase subunit D: VCD_001707.
7. Fumarate <=> (S)-Malate. (S)-Malate <=> Fumarate + H2O (R01082, EC 4.2.1.2). Catalysed by fumarate hydratase, class I: VCD_003032; fumarate hydratase, class II: VCD_002804.
8. (S)-Malate <=> Oxaloacetate. (S)-Malate + NAD+ <=> Oxaloacetate + NADH + H+ (R00342, EC 1.1.1.37). Catalysed by malate dehydrogenase: VCD_001175.

[Ectoine biosynthesis, aspartate => ectoine (module M00033, complete in this genome)]
1. L-Aspartate <=> 4-Phospho-L-aspartate. ATP + L-Aspartate <=> ADP + 4-Phospho-L-aspartate (R00480, EC 2.7.2.4). Catalysed by aspartate kinase: VCD_000502, VCD_001058, VCD_001232; bifunctional aspartokinase / homoserine dehydrogenase 1: VCD_001985; bifunctional aspartokinase / homoserine dehydrogenase 2: VCD_001684.
2. 4-Phospho-L-aspartate <=> L-Aspartate 4-semialdehyde. L-Aspartate 4-semialdehyde + Orthophosphate + NADP+ <=> 4-Phospho-L-aspartate + NADPH + H+ (R02291, EC 1.2.1.11). Catalysed by aspartate-semialdehyde dehydrogenase: VCD_002262, VCD_002331.
3. L-Aspartate 4-semialdehyde <=> L-2,4-Diaminobutanoate. L-Glutamate + L-Aspartate 4-semialdehyde <=> 2-Oxoglutarate + L-2,4-Diaminobutanoate (R06977, EC 2.6.1.76). Catalysed by diaminobutyrate-2-oxoglutarate transaminase: VCD_000500.
4. L-2,4-Diaminobutanoate <=> N(gamma)-Acetyldiaminobutyrate. L-2,4-Diaminobutanoate + Acetyl-CoA <=> N(gamma)-Acetyldiaminobutyrate + CoA (R06978, EC 2.3.1.178). Catalysed by L-2,4-diaminobutyric acid acetyltransferase: VCD_000499.
5. N(gamma)-Acetyldiaminobutyrate <=> Ectoine. N(gamma)-Acetyldiaminobutyrate <=> H2O + Ectoine (R06979, EC 4.2.1.108). Catalysed by L-ectoine synthase: VCD_000501.

[Pentose phosphate pathway, oxidative phase, glucose-6P => ribulose-5P (module M00006, complete in this genome)]
1. beta-D-Glucose 6-phosphate <=> D-Glucono-1,5-lactone 6-phosphate. beta-D-Glucose 6-phosphate + NADP+ <=> D-Glucono-1,5-lactone 6-phosphate + NADPH + H+ (R02736, EC 1.1.1.363, 1.1.1.49). Catalysed by glucose-6-phosphate 1-dehydrogenase: VCD_000435. Alternatively: beta-D-Glucose 6-phosphate + NAD+ <=> D-Glucono-1,5-lactone 6-phosphate + NADH + H+ (R10907, EC 1.1.1.363). Catalysed by glucose-6-phosphate 1-dehydrogenase: VCD_000435.
2. D-Glucono-1,5-lactone 6-phosphate <=> 6-Phospho-D-gluconate. D-Glucono-1,5-lactone 6-phosphate + H2O <=> 6-Phospho-D-gluconate (R02035, EC 3.1.1.31). Catalysed by 6-phosphogluconolactonase: VCD_000434.
3. 6-Phospho-D-gluconate <=> D-Ribulose 5-phosphate. 6-Phospho-D-gluconate + NADP+ <=> D-Ribulose 5-phosphate + CO2 + NADPH + H+ (R01528, EC 1.1.1.44). Catalysed by 6-phosphogluconate dehydrogenase: VCD_000433. Alternatively: 6-Phospho-D-gluconate + NAD+ <=> D-Ribulose 5-phosphate + CO2 + NADH + H+ (R10221, EC 1.1.1.343). Catalysed by 6-phosphogluconate dehydrogenase: VCD_000433.

[Ascorbate degradation, ascorbate => D-xylulose-5P (module M00550, complete in this genome)]
1. Ascorbate <=> L-Ascorbate 6-phosphate. Protein N(pi)-phospho-L-histidine + Ascorbate <=> Protein histidine + L-Ascorbate 6-phosphate (R07671, EC 2.7.1.194). Catalysed by ascorbate PTS system EIIA or EIIAB component: VCD_000009; ascorbate PTS system EIIB component: VCD_000008.
2. L-Ascorbate 6-phosphate <=> 3-Dehydro-L-gulonate 6-phosphate. L-Ascorbate 6-phosphate + H2O <=> 3-Dehydro-L-gulonate 6-phosphate (R07677, EC 3.1.1.-). Catalysed by L-ascorbate 6-phosphate lactonase: VCD_000006.
3. 3-Dehydro-L-gulonate 6-phosphate <=> L-Xylulose 5-phosphate. 3-Dehydro-L-gulonate 6-phosphate + H+ <=> L-Xylulose 5-phosphate + CO2 (R07125, EC 4.1.1.85). Catalysed by 3-dehydro-L-gulonate-6-phosphate decarboxylase: VCD_000012.
4. L-Xylulose 5-phosphate <=> L-Ribulose 5-phosphate. L-Ribulose 5-phosphate <=> L-Xylulose 5-phosphate (R03244, EC 5.1.3.22). Catalysed by L-ribulose-5-phosphate 3-epimerase: VCD_000013.
5. L-Ribulose 5-phosphate <=> D-Xylulose 5-phosphate (R05850, EC 5.1.3.4). Catalysed by L-ribulose-5-phosphate 4-epimerase: VCD_000010.

[Pentose phosphate pathway, non-oxidative phase, fructose-6P => ribose-5P (module M00007, complete in this genome)]
1. D-Fructose 6-phosphate + D-Glyceraldehyde 3-phosphate <=> D-Erythrose 4-phosphate + D-Xylulose 5-phosphate (R01067, EC 2.2.1.1). Catalysed by transketolase: VCD_000697, VCD_001133.
2. D-Erythrose 4-phosphate + D-Fructose 6-phosphate <=> Sedoheptulose 7-phosphate + D-Glyceraldehyde 3-phosphate. Sedoheptulose 7-phosphate + D-Glyceraldehyde 3-phosphate <=> D-Erythrose 4-phosphate + D-Fructose 6-phosphate (R08575, EC 2.2.1.2). Catalysed by transaldolase: VCD_000698.
3. Sedoheptulose 7-phosphate + D-Glyceraldehyde 3-phosphate <=> D-Ribose 5-phosphate + D-Xylulose 5-phosphate (R01641, EC 2.2.1.1). Catalysed by transketolase: VCD_000697, VCD_001133.
4. D-Xylulose 5-phosphate <=> D-Ribulose 5-phosphate. D-Ribulose 5-phosphate <=> D-Xylulose 5-phosphate (R01529, EC 5.1.3.1). Catalysed by ribulose-phosphate 3-epimerase: VCD_001738.
5. D-Ribulose 5-phosphate <=> D-Ribose 5-phosphate. Reaction R01056. No gene is listed for this step.

[Entner-Doudoroff pathway, glucose-6P => glyceraldehyde-3P + pyruvate (module M00008, complete in this genome)]
1. beta-D-Glucose 6-phosphate <=> D-Glucono-1,5-lactone 6-phosphate. Reaction R02736 (VCD_000435), as in step 1 of module M00006.
2. D-Glucono-1,5-lactone 6-phosphate <=> 6-Phospho-D-gluconate. Reaction R02035 (VCD_000434), as in step 2 of module M00006.
3. 6-Phospho-D-gluconate <=> 2-Dehydro-3-deoxy-6-phospho-D-gluconate. 6-Phospho-D-gluconate <=> 2-Dehydro-3-deoxy-6-phospho-D-gluconate + H2O (R02036, EC 4.2.1.12). Catalysed by phosphogluconate dehydratase: VCD_001332.
4. 2-Dehydro-3-deoxy-6-phospho-D-gluconate <=> D-Glyceraldehyde 3-phosphate + Pyruvate (R05605, EC 4.1.2.14). Catalysed by 2-dehydro-3-deoxyphosphogluconate aldolase / (4S)-4-hydroxy-2-oxoglutarate aldolase: VCD_001335.

[Assimilatory sulfate reduction, sulfate => H2S (module M00176, complete in this genome)]
1. Sulfate <=> Adenylyl sulfate. ATP + Sulfate <=> Diphosphate + Adenylyl sulfate (R00529, EC 2.7.7.4). Catalysed by sulfate adenylyltransferase subunit 1: VCD_001804; sulfate adenylyltransferase subunit 2: VCD_001803.
2. Adenylyl sulfate <=> 3'-Phosphoadenylyl sulfate. ATP + Adenylyl sulfate <=> ADP + 3'-Phosphoadenylyl sulfate (R00509, EC 2.7.1.25). Catalysed by adenylylsulfate kinase: VCD_001805.
3. 3'-Phosphoadenylyl sulfate <=> Sulfite. Thioredoxin + 3'-Phosphoadenylyl sulfate <=> Thioredoxin disulfide + Sulfite + Adenosine 3',5'-bisphosphate (R02021, EC 1.8.4.8). Catalysed by phosphoadenosine phosphosulfate reductase: VCD_001237.
4. Sulfite <=> Hydrogen sulfide. Hydrogen sulfide + 3 NADP+ + 3 H2O <=> Sulfite + 3 NADPH + 3 H+ (R00858, EC 1.8.1.2). Catalysed by sulfite reductase (NADPH) flavoprotein alpha-component: VCD_001239; sulfite reductase (NADPH) hemoprotein beta-component: VCD_001238.

[Phosphate acetyltransferase-acetate kinase pathway, acetyl-CoA => acetate (module M00579, complete in this genome)]
1. Acetyl-CoA <=> Acetyl phosphate. Acetyl-CoA + Orthophosphate <=> CoA + Acetyl phosphate (R00230, EC 2.3.1.8). Catalysed by phosphate acetyltransferase: VCD_003244.
2. Acetyl phosphate <=> Acetate. ATP + Acetate <=> ADP + Acetyl phosphate (R00315, EC 2.7.2.1). Catalysed by acetate kinase: VCD_000020, VCD_003243.

[Pentose phosphate pathway (Pentose phosphate cycle) (module M00004, partly present)]
1. beta-D-Glucose 6-phosphate <=> D-Glucono-1,5-lactone 6-phosphate. Reaction R02736 (VCD_000435), as in step 1 of module M00006. Alternatively: Reaction R10907 (VCD_000435), as in step 1 of module M00006.
2. D-Glucono-1,5-lactone 6-phosphate <=> 6-Phospho-D-gluconate. Reaction R02035 (VCD_000434), as in step 2 of module M00006.
3. 6-Phospho-D-gluconate <=> D-Ribulose 5-phosphate. Reaction R01528 (VCD_000433), as in step 3 of module M00006. Alternatively: Reaction R10221 (VCD_000433), as in step 3 of module M00006.
4. D-Ribulose 5-phosphate <=> D-Xylulose 5-phosphate. Reaction R01529 (VCD_001738), as in step 4 of module M00007.
5. From the product of step 3: D-Ribulose 5-phosphate <=> D-Ribose 5-phosphate. Reaction R01056. No gene is listed for this step.
6. D-Ribose 5-phosphate + D-Xylulose 5-phosphate <=> Sedoheptulose 7-phosphate + D-Glyceraldehyde 3-phosphate. Reaction R01641 (VCD_000697, VCD_001133), as in step 3 of module M00007.
7. Sedoheptulose 7-phosphate + D-Glyceraldehyde 3-phosphate <=> D-Erythrose 4-phosphate + D-Fructose 6-phosphate. Reaction R08575 (VCD_000698), as in step 2 of module M00007.
8. D-Erythrose 4-phosphate + D-Xylulose 5-phosphate <=> D-Fructose 6-phosphate + D-Glyceraldehyde 3-phosphate. Reaction R01067 (VCD_000697, VCD_001133), as in step 1 of module M00007.
9. D-Fructose 6-phosphate <=> alpha-D-Glucose 6-phosphate. alpha-D-Glucose 6-phosphate <=> D-Fructose 6-phosphate (R13199, EC 5.3.1.9). Catalysed by glucose-6-phosphate isomerase: VCD_001250.
10. alpha-D-Glucose 6-phosphate <=> beta-D-Glucose 6-phosphate (R02739, EC 5.1.3.15, 5.3.1.9). Catalysed by glucose-6-phosphate 1-epimerase: VCD_002366; glucose-6-phosphate isomerase: VCD_001250.

[Reductive citrate cycle (Arnon-Buchanan cycle) (module M00173, partly present)]
1. Acetyl-CoA <=> Pyruvate. 2 Reduced ferredoxin + Acetyl-CoA + CO2 + 2 H+ <=> 2 Oxidized ferredoxin + Pyruvate + CoA (R01196, EC 1.2.7.1). Catalysed by pyruvate-ferredoxin/flavodoxin oxidoreductase: VCD_000798. Alternatively: Pyruvate + CoA + Oxidized flavodoxin <=> Acetyl-CoA + CO2 + Reduced flavodoxin (R10866, EC 1.2.8.1). Catalysed by pyruvate-ferredoxin/flavodoxin oxidoreductase: VCD_000798.
2. Pyruvate <=> Phosphoenolpyruvate. ATP + Pyruvate + H2O <=> AMP + Phosphoenolpyruvate + Orthophosphate (R00199, EC 2.7.9.2). Catalysed by pyruvate, water dikinase: VCD_000351.
3. Phosphoenolpyruvate <=> Oxaloacetate. Orthophosphate + Oxaloacetate <=> H2O + Phosphoenolpyruvate + CO2 (R00345, EC 4.1.1.31). Catalysed by phosphoenolpyruvate carboxylase: VCD_001717.
4. Oxaloacetate <=> (S)-Malate. Reaction R00342 (VCD_001175), as in step 8 of module M00982.
5. (S)-Malate <=> Fumarate. Reaction R01082 (VCD_003032, VCD_002804), as in step 7 of module M00982.
6. Fumarate <=> Succinate. Reaction R02164 (VCD_002278, VCD_002279, VCD_002276, VCD_002277, VCD_001710, VCD_001709, VCD_001708, VCD_001707), as in step 6 of module M00982.
7. Succinate <=> Succinyl-CoA. ATP + Succinate + CoA <=> ADP + Orthophosphate + Succinyl-CoA (R00405, EC 6.2.1.5). Catalysed by succinyl-CoA synthetase alpha subunit: VCD_002283; succinyl-CoA synthetase beta subunit: VCD_002282.
8. Succinyl-CoA <=> 2-Oxoglutarate. Reaction R01197. No gene is listed for this step.
9. 2-Oxoglutarate <=> Isocitrate. Isocitrate + NADP+ <=> 2-Oxoglutarate + CO2 + NADPH + H+ (R00267, EC 1.1.1.42). Catalysed by isocitrate dehydrogenase: VCD_003201.
10. Isocitrate <=> cis-Aconitate. Isocitrate <=> cis-Aconitate + H2O (R01900, EC 4.2.1.3). Catalysed by aconitate hydratase 2 / 2-methylisocitrate dehydratase: VCD_003805.
11. cis-Aconitate <=> Citrate. Citrate <=> cis-Aconitate + H2O (R01325, EC 4.2.1.3). Catalysed by aconitate hydratase 2 / 2-methylisocitrate dehydratase: VCD_003805.
12. Citrate <=> (3S)-Citryl-CoA. Reaction R01322. No gene is listed for this step.
13. (3S)-Citryl-CoA <=> Oxaloacetate + Acetyl-CoA. Reaction R00354. No gene is listed for this step.

[Reductive pentose phosphate cycle (Calvin cycle) (module M00165, partly present)]
1. CO2 + D-Ribulose 1,5-bisphosphate <=> 3-Phospho-D-glycerate. Reaction R00024. No gene is listed for this step.
2. 3-Phospho-D-glycerate <=> 3-Phospho-D-glyceroyl phosphate. ATP + 3-Phospho-D-glycerate <=> ADP + 3-Phospho-D-glyceroyl phosphate (R01512, EC 2.7.2.3). Catalysed by phosphoglycerate kinase: VCD_001128.
3. 3-Phospho-D-glyceroyl phosphate <=> D-Glyceraldehyde 3-phosphate. D-Glyceraldehyde 3-phosphate + Orthophosphate + NAD+ <=> 3-Phospho-D-glyceroyl phosphate + NADH + H+ (R01061, EC 1.2.1.12). Catalysed by glyceraldehyde 3-phosphate dehydrogenase (phosphorylating): VCD_000485, VCD_002367.
4. D-Glyceraldehyde 3-phosphate <=> Glycerone phosphate (R01015, EC 5.3.1.1). Catalysed by triosephosphate isomerase (TIM): VCD_001697.
5. D-Glyceraldehyde 3-phosphate + Glycerone phosphate <=> D-Fructose 1,6-bisphosphate. D-Fructose 1,6-bisphosphate <=> Glycerone phosphate + D-Glyceraldehyde 3-phosphate (R01068, EC 4.1.2.13). Catalysed by fructose-bisphosphate aldolase, class II: VCD_001127.
6. D-Fructose 1,6-bisphosphate <=> D-Fructose 6-phosphate. D-Fructose 1,6-bisphosphate + H2O <=> D-Fructose 6-phosphate + Orthophosphate (R00762, EC 3.1.3.11). Catalysed by fructose-1,6-bisphosphatase II: VCD_001680; fructose-1,6-bisphosphatase I: VCD_001818.
7. D-Fructose 6-phosphate + D-Glyceraldehyde 3-phosphate <=> D-Erythrose 4-phosphate + D-Xylulose 5-phosphate. Reaction R01067 (VCD_000697, VCD_001133), as in step 1 of module M00007.
8. D-Erythrose 4-phosphate + Glycerone phosphate <=> Sedoheptulose 1,7-bisphosphate. Sedoheptulose 1,7-bisphosphate <=> Glycerone phosphate + D-Erythrose 4-phosphate (R01829, EC 4.1.2.13). Catalysed by fructose-bisphosphate aldolase, class II: VCD_001127.
9. From the product of step 7: D-Erythrose 4-phosphate + D-Fructose 6-phosphate <=> Sedoheptulose 7-phosphate + D-Glyceraldehyde 3-phosphate. Reaction R08575 (VCD_000698), as in step 2 of module M00007.
10. From the product of step 8: Sedoheptulose 1,7-bisphosphate <=> Sedoheptulose 7-phosphate. Reaction R01845. No gene is listed for this step.
11. Sedoheptulose 7-phosphate + D-Glyceraldehyde 3-phosphate <=> D-Ribose 5-phosphate + D-Xylulose 5-phosphate. Reaction R01641 (VCD_000697, VCD_001133), as in step 3 of module M00007.
12. D-Ribose 5-phosphate <=> D-Ribulose 5-phosphate. Reaction R01056. No gene is listed for this step.
13. From the product of step 11: D-Xylulose 5-phosphate <=> D-Ribulose 5-phosphate. Reaction R01529 (VCD_001738), as in step 4 of module M00007.
14. D-Ribulose 5-phosphate <=> D-Ribulose 1,5-bisphosphate. ATP + D-Ribulose 5-phosphate <=> ADP + D-Ribulose 1,5-bisphosphate (R01523, EC 2.7.1.19). Catalysed by phosphoribulokinase: VCD_001750.

[Formaldehyde assimilation, serine pathway (module M00346, partly present)]
1. Glycine <=> L-Serine. 5,10-Methylenetetrahydrofolate + Glycine + H2O <=> Tetrahydrofolate + L-Serine (R00945, EC 2.1.2.1). Catalysed by glycine hydroxymethyltransferase: VCD_000996, VCD_003394.
2. L-Serine <=> Hydroxypyruvate. L-Serine + Glyoxylate <=> Hydroxypyruvate + Glycine (R00588, EC 2.6.1.45). Catalysed by alanine-glyoxylate transaminase / serine-glyoxylate transaminase / serine-pyruvate transaminase: VCD_001231.
3. Hydroxypyruvate <=> D-Glycerate. D-Glycerate + NAD+ <=> Hydroxypyruvate + NADH + H+ (R01388, EC 1.1.1.29). Catalysed by glycerate dehydrogenase: VCD_001853.
4. D-Glycerate <=> 2-Phospho-D-glycerate. D-Glycerate + ATP <=> 2-Phospho-D-glycerate + ADP (R08572, EC 2.7.1.165). Catalysed by glycerate 2-kinase: VCD_000428.
5. 2-Phospho-D-glycerate <=> Phosphoenolpyruvate. 2-Phospho-D-glycerate <=> Phosphoenolpyruvate + H2O (R00658, EC 4.2.1.11). Catalysed by enolase 1/2/3: VCD_001907.
6. Phosphoenolpyruvate <=> Oxaloacetate. Reaction R00345 (VCD_001717), as in step 3 of module M00173.
7. Oxaloacetate <=> (S)-Malate. Reaction R00342 (VCD_001175), as in step 8 of module M00982.
8. (S)-Malate <=> L-Malyl-CoA. Reaction R01256. No gene is listed for this step.
9. L-Malyl-CoA <=> Glyoxylate. Reaction R00473. No gene is listed for this step.
10. Glyoxylate <=> Glycine. Reaction R00588 (VCD_001231), as in step 2 of module M00346.

[Further reactions]
  Acetyl-CoA <=> Malonyl-CoA. ATP + Acetyl-CoA + HCO3- <=> ADP + Orthophosphate + Malonyl-CoA (R00742, EC 6.4.1.2). Catalysed by acetyl-CoA carboxylase, biotin carboxylase subunit: VCD_001325; acetyl-CoA carboxylase biotin carboxyl carrier protein: VCD_001324.
  3-Hydroxypropionyl-CoA <=> Propenoyl-CoA. 3-Hydroxypropionyl-CoA <=> Propenoyl-CoA + H2O (R03045, EC 4.2.1.17). Catalysed by 3-hydroxyacyl-CoA dehydrogenase / enoyl-CoA hydratase / 3-hydroxybutyryl-CoA epimerase: VCD_003295; 3-hydroxyacyl-CoA dehydrogenase / enoyl-CoA hydratase / 3-hydroxybutyryl-CoA epimerase / enoyl-CoA isomerase: VCD_001454.
  Propenoyl-CoA <=> Propanoyl-CoA. Propanoyl-CoA + NADP+ <=> Propenoyl-CoA + NADPH + H+ (R00919, EC 1.3.1.-). Catalysed by acrylyl-CoA reductase (NADPH): VCD_001494.
  Crotonoyl-CoA <=> (S)-3-Hydroxybutanoyl-CoA. (S)-3-Hydroxybutanoyl-CoA <=> Crotonoyl-CoA + H2O (R03026, EC 4.2.1.17). Catalysed by 3-hydroxyacyl-CoA dehydrogenase / enoyl-CoA hydratase / 3-hydroxybutyryl-CoA epimerase: VCD_003295; 3-hydroxyacyl-CoA dehydrogenase / enoyl-CoA hydratase / 3-hydroxybutyryl-CoA epimerase / enoyl-CoA isomerase: VCD_001454.
  (S)-3-Hydroxybutanoyl-CoA <=> Acetoacetyl-CoA. (S)-3-Hydroxybutanoyl-CoA + NAD+ <=> Acetoacetyl-CoA + NADH + H+ (R01975, EC 1.1.1.35). Catalysed by 3-hydroxyacyl-CoA dehydrogenase / enoyl-CoA hydratase / 3-hydroxybutyryl-CoA epimerase: VCD_003295; 3-hydroxyacyl-CoA dehydrogenase / enoyl-CoA hydratase / 3-hydroxybutyryl-CoA epimerase / enoyl-CoA isomerase: VCD_001454.
  Acetoacetyl-CoA <=> Acetyl-CoA. 2 Acetyl-CoA <=> CoA + Acetoacetyl-CoA (R00238, EC 2.3.1.16, 2.3.1.9). Catalysed by acetyl-CoA C-acetyltransferase: VCD_000635; acetyl-CoA acyltransferase: VCD_001455, VCD_003296.
  Acetaldehyde <=> Acetyl-CoA. Acetaldehyde + CoA + NAD+ <=> Acetyl-CoA + NADH + H+ (R00228, EC 1.2.1.10). Catalysed by acetaldehyde dehydrogenase / alcohol dehydrogenase: VCD_002334.
  Acetoacetyl-CoA <=> (R)-3-Hydroxybutanoyl-CoA. (R)-3-Hydroxybutanoyl-CoA + NADP+ <=> Acetoacetyl-CoA + NADPH + H+ (R01977, EC 1.1.1.36). Catalysed by acetoacetyl-CoA reductase: VCD_000634.
  Oxaloacetate + Acetyl-CoA <=> Citrate. Citrate + CoA <=> Acetyl-CoA + H2O + Oxaloacetate (R00351, EC 2.3.3.1, 2.3.3.5). Catalysed by citrate synthase: VCD_002275; 2-methylcitrate synthase: VCD_003002.
  Isocitrate <=> Oxalosuccinate. Isocitrate + NADP+ <=> Oxalosuccinate + NADPH + H+ (R01899, EC 1.1.1.42). Catalysed by isocitrate dehydrogenase: VCD_003201.
  Oxalosuccinate <=> 2-Oxoglutarate. Oxalosuccinate <=> 2-Oxoglutarate + CO2 (R00268, EC 1.1.1.42). Catalysed by isocitrate dehydrogenase: VCD_003201.
  2-Oxoglutarate <=> L-Glutamate. L-Glutamate + NADP+ + H2O <=> 2-Oxoglutarate + Ammonia + NADPH + H+ (R00248, EC 1.4.1.13). Catalysed by glutamate synthase (NADPH) large chain: VCD_001975, VCD_001977; glutamate synthase (NADPH) small chain: VCD_001974, VCD_001976.
  5-Oxopentanoate <=> Glutarate. 5-Oxopentanoate + NAD+ + H2O <=> Glutarate + NADH + H+ (R02401, EC 1.2.1.20). Catalysed by succinate-semialdehyde dehydrogenase / glutarate-semialdehyde dehydrogenase: VCD_002637.
  (S)-2-Hydroxyglutarate <=> 2-Oxoglutarate. (S)-2-Hydroxyglutarate + Quinone <=> 2-Oxoglutarate + Hydroquinone (R12217, EC 1.1.5.13). Catalysed by (S)-2-hydroxyglutarate dehydrogenase: VCD_000100.
  L-Lysine <=> D-Lysine (R00460, EC 5.1.1.10). Catalysed by amino-acid racemase: VCD_003024.
  (R)-2-Hydroxyglutarate <=> 2-Oxoglutarate (R13036, EC 1.1.-.-). Catalysed by (R)-2-hydroxyglutarate dehydrogenase: VCD_003146.
  5-Carboxy-2-pentenoyl-CoA <=> (3S)-3-Hydroxyadipyl-CoA. 5-Carboxy-2-pentenoyl-CoA + H2O <=> (3S)-3-Hydroxyadipyl-CoA (R06942, EC 4.2.1.17). Catalysed by 3-hydroxyacyl-CoA dehydrogenase / enoyl-CoA hydratase / 3-hydroxybutyryl-CoA epimerase: VCD_003295; 3-hydroxyacyl-CoA dehydrogenase / enoyl-CoA hydratase / 3-hydroxybutyryl-CoA epimerase / enoyl-CoA isomerase: VCD_001454.
  (3S)-3-Hydroxyadipyl-CoA <=> 3-Oxoadipyl-CoA. (3S)-3-Hydroxyadipyl-CoA + NAD+ <=> 3-Oxoadipyl-CoA + NADH + H+ (R06941, EC 1.1.1.35). Catalysed by 3-hydroxyacyl-CoA dehydrogenase / enoyl-CoA hydratase / 3-hydroxybutyryl-CoA epimerase: VCD_003295; 3-hydroxyacyl-CoA dehydrogenase / enoyl-CoA hydratase / 3-hydroxybutyryl-CoA epimerase / enoyl-CoA isomerase: VCD_001454.
  3-Oxoadipyl-CoA <=> Succinyl-CoA. Succinyl-CoA + Acetyl-CoA <=> CoA + 3-Oxoadipyl-CoA (R00829, EC 2.3.1.16). Catalysed by acetyl-CoA acyltransferase: VCD_001455, VCD_003296.
  Acetate <=> Acetyl-CoA. ATP + Acetate + CoA <=> AMP + Diphosphate + Acetyl-CoA (R00235, EC 6.2.1.1). Catalysed by acetyl-CoA synthetase: VCD_001322.
  Formate + Tetrahydrofolate <=> 10-Formyltetrahydrofolate. Tetrahydrofolate + Formate + ATP <=> ADP + Orthophosphate + 10-Formyltetrahydrofolate (R00943, EC 6.3.4.3). Catalysed by formate--tetrahydrofolate ligase: VCD_000707.
  10-Formyltetrahydrofolate <=> 5,10-Methenyltetrahydrofolate. 5,10-Methenyltetrahydrofolate + H2O <=> 10-Formyltetrahydrofolate + H+ (R01655, EC 3.5.4.9). Catalysed by methylenetetrahydrofolate dehydrogenase (NADP+) / methenyltetrahydrofolate cyclohydrolase: VCD_002420.
  5,10-Methenyltetrahydrofolate <=> 5,10-Methylenetetrahydrofolate. 5,10-Methylenetetrahydrofolate + NADP+ <=> 5,10-Methenyltetrahydrofolate + NADPH (R01220, EC 1.5.1.5). Catalysed by methylenetetrahydrofolate dehydrogenase (NADP+) / methenyltetrahydrofolate cyclohydrolase: VCD_002420.
  5,10-Methylenetetrahydrofolate <=> 5-Methyltetrahydrofolate. 5-Methyltetrahydrofolate + NAD+ <=> 5,10-Methylenetetrahydrofolate + NADH + H+ (R07168, EC 1.5.1.54). Catalysed by methylenetetrahydrofolate reductase (NADH): VCD_001682.
  L-Lysine <=> Cadaverine. L-Lysine <=> Cadaverine + CO2 (R00462, EC 4.1.1.18). Catalysed by lysine decarboxylase: VCD_001340.
  (2R)-3-Sulfolactate <=> 3-Sulfopyruvate. (2R)-3-Sulfolactate + NAD+ <=> 3-Sulfopyruvate + NADH + H+ (R07136, EC 1.1.1.37). Catalysed by malate dehydrogenase: VCD_001175.
